One subsystem of 1574262.0 (lanl/friendlyNets), a genome-scale metabolic model of Sutterella sp. KLE1602: 4 reactions and 4 genes.
The model file names no subsystems; reactions are grouped by the subsystem or pathway that their identifiers have in BiGG, VMH, KEGG or MetaCyc, so a group may be only a fragment of its pathway.

1. (S)-lactaldehyde:NAD+ oxidoreductase, EC 1.2.1.-, 1.2.1.21, 1.2.1.22
   L-Lactaldehyde + H2O + NAD ⇌ L-Lactate + NADH + 2 H+  (cytosol)
   Genes: WP_156469760.1

2. (S)-malate:NAD+ oxidoreductase (decarboxylating), EC 1.1.1.38, 1.1.1.39
   NAD + L-Malate → NADH + CO2 + Pyruvate  (cytosol)
   Genes: WP_062331431.1

3. ATP:pyruvate,water phosphotransferase, EC 2.7.9.2
   H2O + ATP + Pyruvate → Phosphate + AMP + Phosphoenolpyruvate + 3 H+  (cytosol)
   Genes: WP_005434777.1

4. Acetyl phosphate phosphohydrolase, EC 3.6.1.7
   Acetylphosphate + H2O → Phosphate + Acetate + H+  (cytosol)
   Genes: WP_062332845.1

Subsystem: Pyruvate metabolism